Pathway: 2-Oxocarboxylic acid metabolism - Roseobacter litoralis
KEGG pathway rli01210
Organism: Roseobacter litoralis (Prokaryotes > Bacteria > Alphaproteobacteria > Roseobacter)
Derived from the reference map by orthology, which does not show that the pathway is active here.
Class: Pathway map

2-Oxocarboxylic acids, also called 2-oxo acids and alpha-keto acids, are the most elementary set of metabolites that includes pyruvate (2-oxopropanoate), 2-oxobutanoate, oxaloacetate (2-oxosuccinate) and 2-oxoglutarate. This diagram illustrates the architecture of chain extension and modification reaction modules for 2-oxocarboxylic acids. The chain extension module RM001 is a tricarboxylic pathway where acetyl-CoA derived carbon is used to extend the chain length by one. The chain modification modules RM002 (including RM032) and RM033, together with a reductive amination step (RC00006 or RC00036), generate basic and branched-chain amino acids, respectively. The modification module RM030 is used in the biosynthesis of glucosinolates, a class of plant secondary metabolites, for conversion to oxime followed by addition of thio-glucose moiety. Furthermore, the chain extension from 2-oxoadipate to 2-oxosuberate is followed by coenzyme B biosynthesis in methonogenic archaea.

Valine/isoleucine biosynthesis, pyruvate => valine / 2-oxobutanoate => isoleucine (module M00019, complete in this genome):
1. Pyruvate => (S)-2-Acetolactate. (S)-2-Acetolactate + CO2 <=> 2 Pyruvate (R00226, EC 2.2.1.6). Catalysed by acetolactate synthase I/II/III large subunit: ilvG (RLO149_c001140), ilvI (RLO149_c016280), RLO149_c030380; acetolactate synthase I/III small subunit: ilvH (RLO149_c016270).
2. (S)-2-Acetolactate <=> 3-Hydroxy-3-methyl-2-oxobutanoic acid (R05071, EC 1.1.1.86). Catalysed by ketol-acid reductoisomerase: ilvC (RLO149_c010490).
3. 3-Hydroxy-3-methyl-2-oxobutanoic acid => (R)-2,3-Dihydroxy-3-methylbutanoate. (R)-2,3-Dihydroxy-3-methylbutanoate + NADP+ <=> 3-Hydroxy-3-methyl-2-oxobutanoic acid + NADPH + H+ (R04440, EC 1.1.1.86). Catalysed by ketol-acid reductoisomerase: ilvC.
Alternative to steps 2-3: (S)-2-Acetolactate => (R)-2,3-Dihydroxy-3-methylbutanoate. (R)-2,3-Dihydroxy-3-methylbutanoate + NADP+ <=> (S)-2-Acetolactate + NADPH + H+ (R04439, EC 1.1.1.86). Catalysed by ketol-acid reductoisomerase: ilvC.
4. (R)-2,3-Dihydroxy-3-methylbutanoate => 3-Methyl-2-oxobutanoic acid. (R)-2,3-Dihydroxy-3-methylbutanoate <=> 3-Methyl-2-oxobutanoic acid + H2O (R04441, EC 4.2.1.9). Catalysed by dihydroxy-acid dehydratase: ilvD2 (RLO149_c042540).
5. 3-Methyl-2-oxobutanoic acid <=> L-Valine. L-Valine + 2-Oxoglutarate <=> 3-Methyl-2-oxobutanoic acid + L-Glutamate (R01214, EC 2.6.1.42). Catalysed by branched-chain amino acid aminotransferase: RLO149_c001960, RLO149_c022960, RLO149_c030550, ilvE (RLO149_c040530).
6. New starting compound: 2-Oxobutanoate => (S)-2-Aceto-2-hydroxybutanoate. Pyruvate + 2-Oxobutanoate <=> (S)-2-Aceto-2-hydroxybutanoate + CO2 (R08648, EC 2.2.1.6). Catalysed by acetolactate synthase I/II/III large subunit: ilvG, ilvI, RLO149_c030380; acetolactate synthase I/III small subunit: ilvH.
7. (S)-2-Aceto-2-hydroxybutanoate <=> (R)-3-Hydroxy-3-methyl-2-oxopentanoate (R05069, EC 1.1.1.86). Catalysed by ketol-acid reductoisomerase: ilvC.
8. (R)-3-Hydroxy-3-methyl-2-oxopentanoate => (R)-2,3-Dihydroxy-3-methylpentanoate. (R)-2,3-Dihydroxy-3-methylpentanoate + NADP+ <=> (R)-3-Hydroxy-3-methyl-2-oxopentanoate + NADPH + H+ (R05068, EC 1.1.1.86). Catalysed by ketol-acid reductoisomerase: ilvC.
9. (R)-2,3-Dihydroxy-3-methylpentanoate => (S)-3-Methyl-2-oxopentanoic acid. (R)-2,3-Dihydroxy-3-methylpentanoate <=> (S)-3-Methyl-2-oxopentanoic acid + H2O (R05070, EC 4.2.1.9). Catalysed by dihydroxy-acid dehydratase: ilvD2.
10. (S)-3-Methyl-2-oxopentanoic acid <=> L-Isoleucine. L-Isoleucine + 2-Oxoglutarate <=> (S)-3-Methyl-2-oxopentanoic acid + L-Glutamate (R02199, EC 2.6.1.42). Catalysed by branched-chain amino acid aminotransferase: RLO149_c001960, RLO149_c022960, RLO149_c030550, ilvE.

Citrate cycle, first carbon oxidation, oxaloacetate => 2-oxoglutarate (module M00010, complete in this genome):
1. Oxaloacetate + Acetyl-CoA => Citrate. Citrate + CoA <=> Acetyl-CoA + H2O + Oxaloacetate (R00351, EC 2.3.3.1). Catalysed by citrate synthase: gltA (RLO149_c024390).
2. Citrate => Isocitrate. Citrate <=> cis-Aconitate + H2O (R01325, EC 4.2.1.3). Catalysed by aconitate hydratase: acnA (RLO149_c020000). Then: Isocitrate <=> cis-Aconitate + H2O (R01900, EC 4.2.1.3). Catalysed by aconitate hydratase: acnA. Alternatively: Citrate <=> Isocitrate (R01324, EC 4.2.1.3). Catalysed by aconitate hydratase: acnA.
3. Isocitrate => 2-Oxoglutarate. Isocitrate + NADP+ <=> Oxalosuccinate + NADPH + H+ (R01899, EC 1.1.1.42). Catalysed by isocitrate dehydrogenase: icd1 (RLO149_c013370), icd2 (RLO149_c018470). Then: Oxalosuccinate <=> 2-Oxoglutarate + CO2 (R00268, EC 1.1.1.42). Catalysed by isocitrate dehydrogenase: icd1, icd2. Alternatively: Isocitrate + NADP+ <=> 2-Oxoglutarate + CO2 + NADPH + H+ (R00267, EC 1.1.1.42). Catalysed by isocitrate dehydrogenase: icd1, icd2.

Ornithine biosynthesis, glutamate => ornithine (module M00028, complete in this genome):
1. L-Glutamate => N-Acetyl-L-glutamate. Acetyl-CoA + L-Glutamate <=> CoA + N-Acetyl-L-glutamate (R00259, EC 2.3.1.1). Catalysed by glutamate N-acetyltransferase / amino-acid N-acetyltransferase: argJ (RLO149_c042130); N-acetylglutamate synthase: RLO149_c001650.
2. N-Acetyl-L-glutamate => N-Acetyl-L-glutamate 5-phosphate. ATP + N-Acetyl-L-glutamate <=> ADP + N-Acetyl-L-glutamate 5-phosphate (R02649, EC 2.7.2.8). Catalysed by acetylglutamate kinase: argB (RLO149_c033300).
3. N-Acetyl-L-glutamate 5-phosphate => N-Acetyl-L-glutamate 5-semialdehyde. N-Acetyl-L-glutamate 5-semialdehyde + Orthophosphate + NADP+ <=> N-Acetyl-L-glutamate 5-phosphate + NADPH + H+ (R03443, EC 1.2.1.38). Catalysed by N-acetyl-gamma-glutamyl-phosphate reductase: argC (RLO149_c024470).
4. N-Acetyl-L-glutamate 5-semialdehyde => N-Acetylornithine. N-Acetylornithine + 2-Oxoglutarate <=> N-Acetyl-L-glutamate 5-semialdehyde + L-Glutamate (R02283, EC 2.6.1.11). Catalysed by acetylornithine/N-succinyldiaminopimelate aminotransferase: RLO149_c030360.
5. N-Acetylornithine => L-Ornithine. N-Acetylornithine + H2O <=> Acetate + L-Ornithine (R00669, EC 3.5.1.16). Catalysed by acetylornithine deacetylase: argE1 (RLO149_c003330), argE2 (RLO149_c025290). Alternatively: N-Acetylornithine + L-Glutamate <=> L-Ornithine + N-Acetyl-L-glutamate (R02282, EC 2.3.1.35). Catalysed by glutamate N-acetyltransferase / amino-acid N-acetyltransferase: argJ.

Leucine biosynthesis, 2-oxoisovalerate => 2-oxoisocaproate (module M00432, complete in this genome):
1. 3-Methyl-2-oxobutanoic acid + Acetyl-CoA => alpha-Isopropylmalate. alpha-Isopropylmalate + CoA <=> Acetyl-CoA + 3-Methyl-2-oxobutanoic acid + H2O (R01213, EC 2.3.3.13). Catalysed by 2-isopropylmalate synthase: RLO149_c024080, leuA (RLO149_c035690).
2. alpha-Isopropylmalate => (2R,3S)-3-Isopropylmalate. alpha-Isopropylmalate <=> 2-Isopropylmaleate + H2O (R03968, EC 4.2.1.33). Catalysed by 3-isopropylmalate/(R)-2-methylmalate dehydratase large subunit: leuC (RLO149_c000790); 3-isopropylmalate/(R)-2-methylmalate dehydratase small subunit: leuD (RLO149_c000190). Then: (2R,3S)-3-Isopropylmalate <=> 2-Isopropylmaleate + H2O (R04001, EC 4.2.1.33). Catalysed by 3-isopropylmalate/(R)-2-methylmalate dehydratase large subunit: leuC; 3-isopropylmalate/(R)-2-methylmalate dehydratase small subunit: leuD.
3. (2R,3S)-3-Isopropylmalate => 4-Methyl-2-oxopentanoate. (2R,3S)-3-Isopropylmalate + NAD+ <=> (2S)-2-Isopropyl-3-oxosuccinate + NADH + H+ (R04426, EC 1.1.1.85). Catalysed by 3-isopropylmalate dehydrogenase: leuB1 (RLO149_c000210), leuB2 (RLO149_c006520). Then: 4-Methyl-2-oxopentanoate + CO2 <=> (2S)-2-Isopropyl-3-oxosuccinate (R01652). Non-enzymatic.

Isoleucine biosynthesis, pyruvate => 2-oxobutanoate (module M00535, partly present):
1. Pyruvate => (R)-2-Methylmalate. Reaction R07399. No gene is listed for this step.
2. (R)-2-Methylmalate => 2-Methylmaleate. (R)-2-Methylmalate <=> 2-Methylmaleate + H2O (R03896, EC 4.2.1.35). Catalysed by 3-isopropylmalate/(R)-2-methylmalate dehydratase large subunit: leuC; 3-isopropylmalate/(R)-2-methylmalate dehydratase small subunit: leuD.
3. 2-Methylmaleate => D-erythro-3-Methylmalate. 2-Methylmaleate + H2O <=> D-erythro-3-Methylmalate (R03898, EC 4.2.1.35). Catalysed by 3-isopropylmalate/(R)-2-methylmalate dehydratase large subunit: leuC; 3-isopropylmalate/(R)-2-methylmalate dehydratase small subunit: leuD.
4. D-erythro-3-Methylmalate => 2-Oxobutanoate. 2-Oxobutanoate + CO2 + NADH + H+ <=> D-erythro-3-Methylmalate + NAD+ (R00994, EC 1.1.1.85). Catalysed by 3-isopropylmalate dehydrogenase: leuB1, leuB2.

Further reactions:
L-Aspartate => 4-Phospho-L-aspartate. ATP + L-Aspartate <=> ADP + 4-Phospho-L-aspartate (R00480, EC 2.7.2.4). Catalysed by aspartate kinase: lysC (RLO149_c012940).
4-Phospho-L-aspartate => L-Aspartate 4-semialdehyde. L-Aspartate 4-semialdehyde + Orthophosphate + NADP+ <=> 4-Phospho-L-aspartate + NADPH + H+ (R02291, EC 1.2.1.11). Catalysed by aspartate-semialdehyde dehydrogenase: asd (RLO149_c042800).
Links 2-Oxoglutarate + L-Phenylalanine and L-Glutamate + Phenylpyruvate. L-Phenylalanine + 2-Oxoglutarate <=> Phenylpyruvate + L-Glutamate (R00694, EC 2.6.1.1). Catalysed by aspartate aminotransferase: aatA (RLO149_c005390); aspartate aminotransferase: tyrB (RLO149_c001460).
Links 2-Oxoglutarate + L-Tyrosine and L-Glutamate + 3-(4-Hydroxyphenyl)pyruvate. L-Tyrosine + 2-Oxoglutarate <=> 3-(4-Hydroxyphenyl)pyruvate + L-Glutamate (R00734, EC 2.6.1.1). Catalysed by aspartate aminotransferase: aatA; aspartate aminotransferase: tyrB.
2-Oxoglutarate => Succinyl-CoA. 2-Oxoglutarate + CoA + NAD+ <=> Succinyl-CoA + CO2 + NADH + H+ (R08549, EC 1.2.1.105). Catalysed by 2-oxoglutarate dehydrogenase E1 component: sucA (RLO149_c030990); dihydrolipoyl dehydrogenase: RLO149_c007920, lpd1 (RLO149_c014350), lpd2 (RLO149_c031040); 2-oxoglutarate dehydrogenase E2 component (dihydrolipoamide succinyltransferase): sucB (RLO149_c031000).
2-Oxoadipate => Glutaryl-CoA. 2-Oxoadipate + CoA + NAD+ <=> Glutaryl-CoA + CO2 + NADH + H+ (R01933, EC 1.2.1.-). Catalysed by dihydrolipoyl dehydrogenase: RLO149_c007920, lpd1, lpd2; 2-oxoglutarate dehydrogenase E2 component (dihydrolipoamide succinyltransferase): sucB.
Pyruvate => Acetyl-CoA. Pyruvate + CoA + NAD+ <=> Acetyl-CoA + CO2 + NADH + H+ (R00209, EC 1.2.1.104). Catalysed by pyruvate dehydrogenase E1 component subunit alpha: pdhA (RLO149_c014200); pyruvate dehydrogenase E1 component subunit beta: pdhB (RLO149_c014190); pyruvate dehydrogenase E1 component: RLO149_c032410; dihydrolipoyl dehydrogenase: RLO149_c007920, lpd1, lpd2; pyruvate dehydrogenase E2 component (dihydrolipoyllysine-residue acetyltransferase): pdhC (RLO149_c014180).
3-Methyl-2-oxobutanoic acid => 2-Methylpropanoyl-CoA. 3-Methyl-2-oxobutanoic acid + CoA + NAD+ <=> 2-Methylpropanoyl-CoA + CO2 + NADH + H+ (R01210, EC 1.2.1.25). Catalysed by dihydrolipoyl dehydrogenase: RLO149_c007920, lpd1, lpd2; 2-oxoisovalerate dehydrogenase E1 component: RLO149_c015130.
2-Oxobutanoate <=> (S)-2-Aminobutanoate. (S)-2-Aminobutanoate + 2-Oxoglutarate <=> 2-Oxobutanoate + L-Glutamate (R10991, EC 2.6.1.42). Catalysed by branched-chain amino acid aminotransferase: RLO149_c001960, RLO149_c022960, RLO149_c030550, ilvE.
(S)-3-Methyl-2-oxopentanoic acid => (S)-2-Methylbutanoyl-CoA. (S)-3-Methyl-2-oxopentanoic acid + CoA + NAD+ <=> (S)-2-Methylbutanoyl-CoA + CO2 + NADH + H+ (R03171, EC 1.2.1.25). Catalysed by dihydrolipoyl dehydrogenase: RLO149_c007920, lpd1, lpd2; 2-oxoisovalerate dehydrogenase E1 component: RLO149_c015130.
Oxaloacetate <=> L-Aspartate. L-Aspartate + 2-Oxoglutarate <=> Oxaloacetate + L-Glutamate (R00355, EC 2.6.1.1). Catalysed by aspartate aminotransferase: aatA; aspartate aminotransferase: tyrB.
alpha-Isopropylmalate => (2R,3S)-3-Isopropylmalate. (2R,3S)-3-Isopropylmalate <=> alpha-Isopropylmalate (R10170, EC 4.2.1.33). Catalysed by 3-isopropylmalate/(R)-2-methylmalate dehydratase large subunit: leuC; 3-isopropylmalate/(R)-2-methylmalate dehydratase small subunit: leuD.
(2R,3S)-3-Isopropylmalate => 4-Methyl-2-oxopentanoate. (2R,3S)-3-Isopropylmalate + NAD+ <=> 4-Methyl-2-oxopentanoate + CO2 + NADH + H+ (R10052, EC 1.1.1.85). Catalysed by 3-isopropylmalate dehydrogenase: leuB1, leuB2.
4-Methyl-2-oxopentanoate <=> L-Leucine. L-Leucine + 2-Oxoglutarate <=> 4-Methyl-2-oxopentanoate + L-Glutamate (R01090, EC 2.6.1.42). Catalysed by branched-chain amino acid aminotransferase: RLO149_c001960, RLO149_c022960, RLO149_c030550, ilvE.
4-Methyl-2-oxopentanoate => 3-Methylbutanoyl-CoA. 4-Methyl-2-oxopentanoate + CoA + NAD+ <=> 3-Methylbutanoyl-CoA + CO2 + NADH + H+ (R01651, EC 1.2.1.25). Catalysed by dihydrolipoyl dehydrogenase: RLO149_c007920, lpd1, lpd2; 2-oxoisovalerate dehydrogenase E1 component: RLO149_c015130.
L-Alanine <=> Pyruvate. L-Alanine + Glyoxylate <=> Pyruvate + Glycine (R00369, EC 2.6.1.44). Catalysed by alanine-glyoxylate transaminase / serine-glyoxylate transaminase / serine-pyruvate transaminase: sgaA (RLO149_c015440), RLO149_c029700.
2-(2'-Methylthio)ethylmalic acid <=> 3-(2'-Methylthio)ethylmalic acid (R08620, EC 4.2.1.170). Catalysed by 3-isopropylmalate/(R)-2-methylmalate dehydratase large subunit: leuC.
Links 2-Oxo-5-methylthiopentanoic acid and Homomethionine. 2-Oxo-5-methylthiopentanoic acid + L-Amino acid <=> Homomethionine + 2-Oxo acid (R08622, EC 2.6.1.-). Catalysed by branched-chain amino acid aminotransferase: RLO149_c001960, RLO149_c022960, RLO149_c030550, ilvE.
2-(3'-Methylthio)propylmalic acid <=> 3-(3'-Methylthio)propylmalic acid (R08624, EC 4.2.1.170). Catalysed by 3-isopropylmalate/(R)-2-methylmalate dehydratase large subunit: leuC.
Links 2-Oxo-6-methylthiohexanoic acid and Dihomomethionine. 2-Oxo-6-methylthiohexanoic acid + L-Amino acid <=> Dihomomethionine + 2-Oxo acid (R08626, EC 2.6.1.-). Catalysed by branched-chain amino acid aminotransferase: RLO149_c001960, RLO149_c022960, RLO149_c030550, ilvE.
2-(4'-Methylthio)butylmalic acid <=> 3-(4'-Methylthio)butylmalic acid (R08628, EC 4.2.1.170). Catalysed by 3-isopropylmalate/(R)-2-methylmalate dehydratase large subunit: leuC.
2-(5'-Methylthio)pentylmalic acid <=> 3-(5'-Methylthio)pentylmalic acid (R08634, EC 4.2.1.170). Catalysed by 3-isopropylmalate/(R)-2-methylmalate dehydratase large subunit: leuC.
2-(6'-Methylthio)hexylmalic acid <=> 3-(6'-Methylthio)hexylmalic acid (R08641, EC 4.2.1.170). Catalysed by 3-isopropylmalate/(R)-2-methylmalate dehydratase large subunit: leuC.
2-(7'-Methylthio)heptylmalic acid <=> 3-(7'-Methylthio)heptylmalic acid (R08645, EC 4.2.1.170). Catalysed by 3-isopropylmalate/(R)-2-methylmalate dehydratase large subunit: leuC.

Modules complete in this genome:
Valine/isoleucine biosynthesis, pyruvate => valine / 2-oxobutanoate => isoleucine (M00019)
Ornithine biosynthesis, glutamate => ornithine (M00028)
Citrate cycle, first carbon oxidation, oxaloacetate => 2-oxoglutarate (M00010)
Citrate cycle, second carbon oxidation, 2-oxoglutarate => oxaloacetate (M00011)
Leucine biosynthesis, 2-oxoisovalerate => 2-oxoisocaproate (M00432)
Pyruvate oxidation, pyruvate => acetyl-CoA (M00307)

Related pathways:
Citrate cycle (TCA cycle); Arginine biosynthesis; Alanine, aspartate and glutamate metabolism; Glycine, serine and threonine metabolism; Cysteine and methionine metabolism; Valine, leucine and isoleucine biosynthesis; Lysine biosynthesis; Lysine degradation; Pyruvate metabolism; Propanoate metabolism; Methane metabolism
